A KEGG organism pathway
Organism: Frateuria soli (Prokaryotes > Bacteria > other Gammaproteobacteria > Frateuria) (part 1 of 2)
Derived from the reference map by orthology, which does not show that the pathway is active here.

Reaction sequence 1
1. 5-Phospho-alpha-D-ribose 1-diphosphate <=> 1-(5-Phospho-D-ribosyl)-ATP. 1-(5-Phospho-D-ribosyl)-ATP + Diphosphate <=> ATP + 5-Phospho-alpha-D-ribose 1-diphosphate (R01071, EC 2.4.2.17). Catalysed by ATP phosphoribosyltransferase: hisG (LQ771_06040).
2. 1-(5-Phospho-D-ribosyl)-ATP <=> Phosphoribosyl-AMP. 1-(5-Phospho-D-ribosyl)-ATP + H2O <=> Phosphoribosyl-AMP + Diphosphate (R04035, EC 3.6.1.31). Catalysed by phosphoribosyl-AMP cyclohydrolase / phosphoribosyl-ATP pyrophosphohydrolase: hisIE (LQ771_06075).
3. Phosphoribosyl-AMP <=> 5-(5-Phospho-D-ribosylaminoformimino)-1-(5-phosphoribosyl)-imidazole-4-carboxamide. Phosphoribosyl-AMP + H2O <=> 5-(5-Phospho-D-ribosylaminoformimino)-1-(5-phosphoribosyl)-imidazole-4-carboxamide (R04037, EC 3.5.4.19). Catalysed by phosphoribosyl-AMP cyclohydrolase / phosphoribosyl-ATP pyrophosphohydrolase: hisIE.
4. 5-(5-Phospho-D-ribosylaminoformimino)-1-(5-phosphoribosyl)-imidazole-4-carboxamide <=> N-(5'-Phospho-D-1'-ribulosylformimino)-5-amino-1-(5''-phospho-D-ribosyl)-4-imidazolecarboxamide (R04640, EC 5.3.1.16). Catalysed by phosphoribosylformimino-5-aminoimidazole carboxamide ribotide isomerase: hisA (LQ771_06065).
5. N-(5'-Phospho-D-1'-ribulosylformimino)-5-amino-1-(5''-phospho-D-ribosyl)-4-imidazolecarboxamide <=> D-erythro-1-(Imidazol-4-yl)glycerol 3-phosphate. N-(5'-Phospho-D-1'-ribulosylformimino)-5-amino-1-(5''-phospho-D-ribosyl)-4-imidazolecarboxamide + L-Glutamine <=> D-erythro-1-(Imidazol-4-yl)glycerol 3-phosphate + 1-(5'-Phosphoribosyl)-5-amino-4-imidazolecarboxamide + L-Glutamate (R04558, EC 4.3.2.10). Catalysed by imidazole glycerol-phosphate synthase subunit HisF: hisF (LQ771_06070); imidazole glycerol-phosphate synthase subunit HisH: hisH (LQ771_06060).
6. D-erythro-1-(Imidazol-4-yl)glycerol 3-phosphate <=> 3-(Imidazol-4-yl)-2-oxopropyl phosphate. D-erythro-1-(Imidazol-4-yl)glycerol 3-phosphate <=> 3-(Imidazol-4-yl)-2-oxopropyl phosphate + H2O (R03457, EC 4.2.1.19). Catalysed by imidazoleglycerol-phosphate dehydratase / histidinol-phosphatase: hisB (LQ771_06055).
7. 3-(Imidazol-4-yl)-2-oxopropyl phosphate <=> L-Histidinol phosphate. L-Histidinol phosphate + 2-Oxoglutarate <=> 3-(Imidazol-4-yl)-2-oxopropyl phosphate + L-Glutamate (R03243, EC 2.6.1.9). Catalysed by histidinol-phosphate aminotransferase: hisC (LQ771_06050).
8. L-Histidinol phosphate <=> L-Histidinol. L-Histidinol phosphate + H2O <=> L-Histidinol + Orthophosphate (R03013, EC 3.1.3.15). Catalysed by imidazoleglycerol-phosphate dehydratase / histidinol-phosphatase: hisB; histidinol-phosphatase: LQ771_03640.
9. L-Histidinol <=> L-Histidinal. L-Histidinol + NAD+ <=> L-Histidinal + NADH + H+ (R03012, EC 1.1.1.23). Catalysed by histidinol dehydrogenase: hisD (LQ771_06045).
10. L-Histidinal <=> L-Histidine. L-Histidinal + H2O + NAD+ <=> L-Histidine + NADH + H+ (R01163, EC 1.1.1.23). Catalysed by histidinol dehydrogenase: hisD.

Reaction sequence 2
1. L-Glutamate <=> L-Glutamyl-tRNA(Glu). tRNA(Glu) + L-Glutamate + ATP <=> L-Glutamyl-tRNA(Glu) + Diphosphate + AMP (R05578, EC 6.1.1.17). Catalysed by glutamyl-tRNA synthetase: gltX (LQ771_05335).
2. L-Glutamyl-tRNA(Glu) <=> (S)-4-Amino-5-oxopentanoate. L-Glutamyl-tRNA(Glu) + NADPH + H+ <=> (S)-4-Amino-5-oxopentanoate + tRNA(Glu) + NADP+ (R04109, EC 1.2.1.70). Catalysed by glutamyl-tRNA reductase: hemA (LQ771_03050).
3. (S)-4-Amino-5-oxopentanoate <=> 5-Aminolevulinate. 5-Aminolevulinate <=> (S)-4-Amino-5-oxopentanoate (R02272, EC 5.4.3.8). Catalysed by glutamate-1-semialdehyde 2,1-aminomutase: hemL (LQ771_12975).
4. 5-Aminolevulinate <=> Porphobilinogen. 2 5-Aminolevulinate <=> Porphobilinogen + 2 H2O (R00036, EC 4.2.1.24). Catalysed by porphobilinogen synthase: hemB (LQ771_13685).
5. Porphobilinogen <=> Hydroxymethylbilane. 4 Porphobilinogen + H2O <=> Hydroxymethylbilane + 4 Ammonia (R00084, EC 2.5.1.61). Catalysed by hydroxymethylbilane synthase: hemC (LQ771_15195).
6. Hydroxymethylbilane <=> Uroporphyrinogen III. Hydroxymethylbilane <=> Uroporphyrinogen III + H2O (R03165, EC 4.2.1.75). Catalysed by uroporphyrinogen-III synthase: LQ771_13315.
7. Uroporphyrinogen III <=> Coproporphyrinogen III. Uroporphyrinogen III <=> Coproporphyrinogen III + 4 CO2 (R03197, EC 4.1.1.37). Catalysed by uroporphyrinogen decarboxylase: hemE (LQ771_03490).
8. Coproporphyrinogen III <=> Protoporphyrinogen IX. Coproporphyrinogen III + Oxygen <=> Protoporphyrinogen IX + 2 CO2 + 2 H2O (R03220, EC 1.3.3.3). Catalysed by coproporphyrinogen III oxidase: hemF (LQ771_14080). Alternatively: Coproporphyrinogen III + 2 S-Adenosyl-L-methionine <=> Protoporphyrinogen IX + 2 CO2 + 2 L-Methionine + 2 5'-Deoxyadenosine (R06895, EC 1.3.98.3). Catalysed by oxygen-independent coproporphyrinogen III oxidase: hemN (LQ771_12385).
9. Protoporphyrinogen IX => Protoporphyrin. Protoporphyrinogen IX + 3 Acceptor <=> Protoporphyrin + 3 Reduced acceptor (R12605, EC 1.3.99.-). Catalysed by protoporphyrinogen IX oxidase: LQ771_09350.
10. Protoporphyrin <=> Heme. Protoporphyrin + Fe2+ <=> Heme + 2 H+ (R00310, EC 4.98.1.1). Catalysed by protoporphyrin/coproporphyrin ferrochelatase: hemH (LQ771_13510).

Reaction sequence 3
1. GTP <=> 2,5-Diamino-6-(5-phospho-D-ribosylamino)pyrimidin-4(3H)-one. GTP + 4 H2O <=> Formate + 2,5-Diamino-6-(5-phospho-D-ribosylamino)pyrimidin-4(3H)-one + 2 Orthophosphate (R00425, EC 3.5.4.25). Catalysed by 3,4-dihydroxy 2-butanone 4-phosphate synthase / GTP cyclohydrolase II: ribB (LQ771_11640).
2. 2,5-Diamino-6-(5-phospho-D-ribosylamino)pyrimidin-4(3H)-one <=> 5-Amino-6-(5'-phosphoribosylamino)uracil. 2,5-Diamino-6-(5-phospho-D-ribosylamino)pyrimidin-4(3H)-one + H2O <=> 5-Amino-6-(5'-phosphoribosylamino)uracil + Ammonia (R03459, EC 3.5.4.26). Catalysed by diaminohydroxyphosphoribosylaminopyrimidine deaminase / 5-amino-6-(5-phosphoribosylamino)uracil reductase: ribD (LQ771_11650).
3. 5-Amino-6-(5'-phosphoribosylamino)uracil <=> 5-Amino-6-(5'-phospho-D-ribitylamino)uracil. 5-Amino-6-(5'-phospho-D-ribitylamino)uracil + NADP+ <=> 5-Amino-6-(5'-phosphoribosylamino)uracil + NADPH + H+ (R03458, EC 1.1.1.193). Catalysed by diaminohydroxyphosphoribosylaminopyrimidine deaminase / 5-amino-6-(5-phosphoribosylamino)uracil reductase: ribD.
4. 5-Amino-6-(5'-phospho-D-ribitylamino)uracil <=> 5-Amino-6-(1-D-ribitylamino)uracil. 5-Amino-6-(5'-phospho-D-ribitylamino)uracil + H2O <=> 5-Amino-6-(1-D-ribitylamino)uracil + Orthophosphate (R07280, EC 3.1.3.104). Catalysed by FMN hydrolase / 5-amino-6-(5-phospho-D-ribitylamino)uracil phosphatase: LQ771_12835.
5. New starting compound: D-Ribulose 5-phosphate <=> L-3,4-Dihydroxybutan-2-one 4-phosphate. D-Ribulose 5-phosphate <=> L-3,4-Dihydroxybutan-2-one 4-phosphate + Formate (R07281, EC 4.1.99.12). Catalysed by 3,4-dihydroxy 2-butanone 4-phosphate synthase / GTP cyclohydrolase II: ribB.
6. 5-Amino-6-(1-D-ribitylamino)uracil + L-3,4-Dihydroxybutan-2-one 4-phosphate <=> 6,7-Dimethyl-8-(D-ribityl)lumazine. 5-Amino-6-(1-D-ribitylamino)uracil + L-3,4-Dihydroxybutan-2-one 4-phosphate <=> 6,7-Dimethyl-8-(D-ribityl)lumazine + 2 H2O + Orthophosphate (R04457, EC 2.5.1.78). Catalysed by 6,7-dimethyl-8-ribityllumazine synthase: ribE (LQ771_11630).
7. 6,7-Dimethyl-8-(D-ribityl)lumazine <=> Riboflavin. 2 6,7-Dimethyl-8-(D-ribityl)lumazine <=> Riboflavin + 5-Amino-6-(1-D-ribitylamino)uracil (R00066, EC 2.5.1.9). Catalysed by riboflavin synthase: LQ771_11645.
8. Riboflavin <=> FMN. ATP + Riboflavin <=> ADP + FMN (R00549, EC 2.7.1.26). Catalysed by riboflavin kinase / FMN adenylyltransferase: LQ771_04330.
9. FMN <=> FAD. ATP + FMN <=> Diphosphate + FAD (R00161, EC 2.7.7.2). Catalysed by riboflavin kinase / FMN adenylyltransferase: LQ771_04330.

Reaction sequence 4
1. Phosphoenolpyruvate + D-Erythrose 4-phosphate <=> 2-Dehydro-3-deoxy-D-arabino-heptonate 7-phosphate. Phosphoenolpyruvate + D-Erythrose 4-phosphate + H2O <=> 2-Dehydro-3-deoxy-D-arabino-heptonate 7-phosphate + Orthophosphate (R01826, EC 2.5.1.54). Catalysed by 3-deoxy-7-phosphoheptulonate synthase: LQ771_03365.
2. 2-Dehydro-3-deoxy-D-arabino-heptonate 7-phosphate <=> 3-Dehydroquinate. 2-Dehydro-3-deoxy-D-arabino-heptonate 7-phosphate <=> 3-Dehydroquinate + Orthophosphate (R03083, EC 4.2.3.4). Catalysed by 3-dehydroquinate synthase: aroB (LQ771_03500).
3. 3-Dehydroquinate <=> 3-Dehydroshikimate. 3-Dehydroquinate <=> 3-Dehydroshikimate + H2O (R03084, EC 4.2.1.10). Catalysed by 3-dehydroquinate dehydratase II: aroQ (LQ771_13210).
4. 3-Dehydroshikimate <=> Shikimate. Shikimate + NADP+ <=> 3-Dehydroshikimate + NADPH + H+ (R02413, EC 1.1.1.25). Catalysed by shikimate dehydrogenase: aroE (LQ771_15080).
5. Shikimate <=> Shikimate 3-phosphate. ATP + Shikimate <=> ADP + Shikimate 3-phosphate (R02412, EC 2.7.1.71). Catalysed by shikimate kinase: LQ771_03505.
6. Shikimate 3-phosphate <=> 5-O-(1-Carboxyvinyl)-3-phosphoshikimate. Phosphoenolpyruvate + Shikimate 3-phosphate <=> Orthophosphate + 5-O-(1-Carboxyvinyl)-3-phosphoshikimate (R03460, EC 2.5.1.19). Catalysed by 3-phosphoshikimate 1-carboxyvinyltransferase: aroA (LQ771_05685).
7. 5-O-(1-Carboxyvinyl)-3-phosphoshikimate <=> Chorismate. 5-O-(1-Carboxyvinyl)-3-phosphoshikimate <=> Chorismate + Orthophosphate (R01714, EC 4.2.3.5). Catalysed by chorismate synthase: aroC (LQ771_05270).

Reaction sequence 5
1. Chorismate <=> Anthranilate. Chorismate + Ammonia <=> Anthranilate + Pyruvate + H2O (R00985, EC 4.1.3.27). Catalysed by anthranilate synthase component I: trpE (LQ771_00645); anthranilate synthase component II: LQ771_00740. Alternatively: Chorismate + L-Glutamine <=> Anthranilate + Pyruvate + L-Glutamate (R00986, EC 4.1.3.27). Catalysed by anthranilate synthase component I: trpE; anthranilate synthase component II: LQ771_00740.
2. Anthranilate <=> N-(5-Phospho-D-ribosyl)anthranilate. N-(5-Phospho-D-ribosyl)anthranilate + Diphosphate <=> Anthranilate + 5-Phospho-alpha-D-ribose 1-diphosphate (R01073, EC 2.4.2.18). Catalysed by anthranilate phosphoribosyltransferase: trpD (LQ771_00745).
3. N-(5-Phospho-D-ribosyl)anthranilate <=> 1-(2-Carboxyphenylamino)-1-deoxy-D-ribulose 5-phosphate (R03509, EC 5.3.1.24). Catalysed by phosphoribosylanthranilate isomerase: LQ771_05300.
4. 1-(2-Carboxyphenylamino)-1-deoxy-D-ribulose 5-phosphate <=> Indoleglycerol phosphate. 1-(2-Carboxyphenylamino)-1-deoxy-D-ribulose 5-phosphate <=> Indoleglycerol phosphate + CO2 + H2O (R03508, EC 4.1.1.48). Catalysed by indole-3-glycerol phosphate synthase: trpC (LQ771_00750).
5. Indoleglycerol phosphate <=> L-Tryptophan. L-Serine + Indoleglycerol phosphate <=> L-Tryptophan + D-Glyceraldehyde 3-phosphate + H2O (R02722, EC 4.2.1.20). Catalysed by tryptophan synthase alpha chain: trpA (LQ771_05315); tryptophan synthase beta chain: trpB (LQ771_05310).

Reaction sequence 6
1. Acetyl-CoA + Oxaloacetate <=> Citrate. Citrate + CoA <=> Acetyl-CoA + H2O + Oxaloacetate (R00351, EC 2.3.3.1, 2.3.3.5). Catalysed by citrate synthase: LQ771_01045; 2-methylcitrate synthase: prpC (LQ771_09480).
2. Citrate <=> cis-Aconitate. Citrate <=> cis-Aconitate + H2O (R01325, EC 4.2.1.3). Catalysed by aconitate hydratase A / 2-methylisocitrate dehydratase: acnA (LQ771_05535).
3. cis-Aconitate <=> Isocitrate. Isocitrate <=> cis-Aconitate + H2O (R01900, EC 4.2.1.3). Catalysed by aconitate hydratase A / 2-methylisocitrate dehydratase: acnA.
4. Isocitrate <=> Glyoxylate. Isocitrate <=> Succinate + Glyoxylate (R00479, EC 4.1.3.1). Catalysed by isocitrate/methylisocitrate lyase: aceA (LQ771_14045).
5. Acetyl-CoA + Glyoxylate <=> (S)-Malate. (S)-Malate + CoA <=> Acetyl-CoA + H2O + Glyoxylate (R00472, EC 2.3.3.9). Catalysed by malate synthase: aceB (LQ771_14040).
6. (S)-Malate <=> Oxaloacetate. (S)-Malate + NAD+ <=> Oxaloacetate + NADH + H+ (R00342, EC 1.1.1.37). Catalysed by malate dehydrogenase: LQ771_09510.

Reaction sequence 7
1. L-Aspartate <=> 4-Phospho-L-aspartate. ATP + L-Aspartate <=> ADP + 4-Phospho-L-aspartate (R00480, EC 2.7.2.4). Catalysed by bifunctional diaminopimelate decarboxylase / aspartate kinase: LQ771_02315.
2. 4-Phospho-L-aspartate <=> L-Aspartate 4-semialdehyde. L-Aspartate 4-semialdehyde + Orthophosphate + NADP+ <=> 4-Phospho-L-aspartate + NADPH + H+ (R02291, EC 1.2.1.11). Catalysed by aspartate-semialdehyde dehydrogenase: LQ771_05280.
3. L-Aspartate 4-semialdehyde <=> L-Homoserine. L-Homoserine + NAD+ <=> L-Aspartate 4-semialdehyde + NADH + H+ (R01773, EC 1.1.1.3). Catalysed by homoserine dehydrogenase: LQ771_11890. Alternatively: L-Homoserine + NADP+ <=> L-Aspartate 4-semialdehyde + NADPH + H+ (R01775, EC 1.1.1.3). Catalysed by homoserine dehydrogenase: LQ771_11890.
4. L-Homoserine <=> O-Phospho-L-homoserine. ATP + L-Homoserine <=> ADP + O-Phospho-L-homoserine (R01771, EC 2.7.1.39). Catalysed by homoserine kinase: LQ771_14265.
5. O-Phospho-L-homoserine <=> L-Threonine. O-Phospho-L-homoserine + H2O <=> L-Threonine + Orthophosphate (R01466, EC 4.2.3.1). Catalysed by threonine synthase: thrC (LQ771_14270).

Reaction sequence 8
1. D-Glucose 1-phosphate <=> dTDP-glucose. dTTP + D-Glucose 1-phosphate <=> Diphosphate + dTDP-glucose (R02328, EC 2.7.7.24). Catalysed by glucose-1-phosphate thymidylyltransferase: rfbA (LQ771_12160).
2. dTDP-glucose <=> dTDP-4-oxo-6-deoxy-D-glucose. dTDP-glucose <=> dTDP-4-oxo-6-deoxy-D-glucose + H2O (R06513, EC 4.2.1.46). Catalysed by dTDP-glucose 4,6-dehydratase: rfbB (LQ771_12155).
3. dTDP-4-oxo-6-deoxy-D-glucose <=> dTDP-4-dehydro-beta-L-rhamnose (R06514, EC 5.1.3.13). Catalysed by dTDP-4-dehydrorhamnose 3,5-epimerase: rfbC (LQ771_12165).
4. dTDP-4-dehydro-beta-L-rhamnose <=> dTDP-L-rhamnose. dTDP-L-rhamnose + NADP+ <=> dTDP-4-dehydro-beta-L-rhamnose + NADPH + H+ (R02777, EC 1.1.1.133). Catalysed by dTDP-4-dehydrorhamnose reductase: rfbD (LQ771_12170).

Reaction sequence 9
1. Chorismate <=> Prephenate (R01715, EC 5.4.99.5). Catalysed by chorismate mutase / prephenate dehydratase: pheA (LQ771_05680).
2. Prephenate <=> Phenylpyruvate. Prephenate <=> Phenylpyruvate + H2O + CO2 (R01373, EC 4.2.1.51). Catalysed by chorismate mutase / prephenate dehydratase: pheA.
3. Phenylpyruvate <=> L-Phenylalanine. L-Phenylalanine + 2-Oxoglutarate <=> Phenylpyruvate + L-Glutamate (R00694, EC 2.6.1.1, 2.6.1.57, 2.6.1.9). Catalysed by aspartate aminotransferase: LQ771_09515; histidinol-phosphate aminotransferase: hisC; aromatic-amino-acid transaminase: LQ771_15885.

Reaction sequence 10 (genes listed for only part of it)
1. Chorismate <=> 4-Hydroxybenzoate. 4-Hydroxybenzoate + Pyruvate <=> Chorismate (R01302, EC 4.1.3.40). Catalysed by chorismate lyase / 3-hydroxybenzoate synthase: LQ771_15700.
2. 4-Hydroxybenzoate + all-trans-Polyprenyl diphosphate <=> 4-Hydroxy-3-polyprenylbenzoate. all-trans-Polyprenyl diphosphate + 4-Hydroxybenzoate <=> 4-Hydroxy-3-polyprenylbenzoate + Diphosphate (R05000, EC 2.5.1.39). Catalysed by 4-hydroxybenzoate polyprenyltransferase: ubiA (LQ771_14290).
3. 4-Hydroxy-3-polyprenylbenzoate <=> 2-Polyprenylphenol. 2-Polyprenylphenol + CO2 <=> 4-Hydroxy-3-polyprenylbenzoate (R04985, EC 4.1.1.98). Catalysed by 4-hydroxy-3-polyprenylbenzoate decarboxylase: LQ771_06960.
4. 2-Polyprenylphenol <=> 2-Polyprenyl-6-hydroxyphenol. Reaction R08768. No gene is listed for this step.
5. 2-Polyprenyl-6-hydroxyphenol <=> 2-Polyprenyl-6-methoxyphenol. 2-Polyprenyl-6-hydroxyphenol + S-Adenosyl-L-methionine <=> 2-Polyprenyl-6-methoxyphenol + S-Adenosyl-L-homocysteine (R08769, EC 2.1.1.222). Catalysed by 2-polyprenyl-6-hydroxyphenyl methylase / 3-demethylubiquinone-9 3-methyltransferase: ubiG (LQ771_06970), ubiG (LQ771_08975).
6. 2-Polyprenyl-6-methoxyphenol <=> 2-Methoxy-6-all-trans-polyprenyl-1,4-benzoquinol. 2-Polyprenyl-6-methoxyphenol + Oxygen <=> 2-Methoxy-6-all-trans-polyprenyl-1,4-benzoquinol + H2O (R12658, EC 1.14.13.-). Catalysed by 2-octaprenyl-6-methoxyphenol hydroxylase: ubiH (LQ771_01680).
7. 2-Methoxy-6-all-trans-polyprenyl-1,4-benzoquinol <=> 5-Methoxy-2-methyl-3-(all-trans-polyprenyl)benzene-1,4-diol. S-Adenosyl-L-methionine + 2-Methoxy-6-all-trans-polyprenyl-1,4-benzoquinol <=> S-Adenosyl-L-homocysteine + 5-Methoxy-2-methyl-3-(all-trans-polyprenyl)benzene-1,4-diol (R09737, EC 2.1.1.201). Catalysed by demethylmenaquinone methyltransferase / 2-methoxy-6-polyprenyl-1,4-benzoquinol methylase: ubiE (LQ771_15865).
8. 5-Methoxy-2-methyl-3-(all-trans-polyprenyl)benzene-1,4-diol <=> 3-Demethylubiquinol. 5-Methoxy-2-methyl-3-(all-trans-polyprenyl)benzene-1,4-diol + Reduced acceptor + Oxygen <=> 3-Demethylubiquinol + Acceptor + H2O (R12067, EC 1.14.99.60). Catalysed by 3-demethoxyubiquinol 3-hydroxylase: LQ771_01685; 3-demethoxyubiquinol 3-hydroxylase: coq7 (LQ771_00780).
9. 3-Demethylubiquinol <=> Ubiquinol. S-Adenosyl-L-methionine + 3-Demethylubiquinol <=> S-Adenosyl-L-homocysteine + Ubiquinol (R12657, EC 2.1.1.64). Catalysed by 2-polyprenyl-6-hydroxyphenyl methylase / 3-demethylubiquinone-9 3-methyltransferase: ubiG.

Reaction sequence 11 (genes listed for only part of it)
1. D-Glyceraldehyde 3-phosphate + Pyruvate <=> 1-Deoxy-D-xylulose 5-phosphate. Pyruvate + D-Glyceraldehyde 3-phosphate <=> 1-Deoxy-D-xylulose 5-phosphate + CO2 (R05636, EC 2.2.1.7). Catalysed by 1-deoxy-D-xylulose-5-phosphate synthase: dxs (LQ771_01865).
2. 1-Deoxy-D-xylulose 5-phosphate <=> 2-C-Methyl-D-erythritol 4-phosphate. 2-C-Methyl-D-erythritol 4-phosphate + NADP+ <=> 1-Deoxy-D-xylulose 5-phosphate + NADPH + H+ (R05688, EC 1.1.1.267). Catalysed by 1-deoxy-D-xylulose-5-phosphate reductoisomerase: LQ771_11405.
3. 2-C-Methyl-D-erythritol 4-phosphate <=> 4-(Cytidine 5'-diphospho)-2-C-methyl-D-erythritol. 2-C-Methyl-D-erythritol 4-phosphate + CTP <=> 4-(Cytidine 5'-diphospho)-2-C-methyl-D-erythritol + Diphosphate (R05633, EC 2.7.7.60). Catalysed by 2-C-methyl-D-erythritol 4-phosphate cytidylyltransferase: ispD (LQ771_06155).
4. 4-(Cytidine 5'-diphospho)-2-C-methyl-D-erythritol <=> 2-Phospho-4-(cytidine 5'-diphospho)-2-C-methyl-D-erythritol. 4-(Cytidine 5'-diphospho)-2-C-methyl-D-erythritol + ATP <=> 2-Phospho-4-(cytidine 5'-diphospho)-2-C-methyl-D-erythritol + ADP (R05634, EC 2.7.1.148). Catalysed by 4-diphosphocytidyl-2-C-methyl-D-erythritol kinase: ispE (LQ771_03065).
5. 2-Phospho-4-(cytidine 5'-diphospho)-2-C-methyl-D-erythritol <=> 2-C-Methyl-D-erythritol 2,4-cyclodiphosphate. 2-Phospho-4-(cytidine 5'-diphospho)-2-C-methyl-D-erythritol <=> 2-C-Methyl-D-erythritol 2,4-cyclodiphosphate + CMP (R05637, EC 4.6.1.12). Catalysed by 2-C-methyl-D-erythritol 2,4-cyclodiphosphate synthase: ispF (LQ771_06160).
6. 2-C-Methyl-D-erythritol 2,4-cyclodiphosphate <=> 1-Hydroxy-2-methyl-2-butenyl 4-diphosphate. 2-C-Methyl-D-erythritol 2,4-cyclodiphosphate + 2 Reduced ferredoxin <=> 1-Hydroxy-2-methyl-2-butenyl 4-diphosphate + H2O + 2 Oxidized ferredoxin (R08689, EC 1.17.7.1). Catalysed by (E)-4-hydroxy-3-methylbut-2-enyl-diphosphate synthase: ispG (LQ771_05655). Alternatively: 1-Hydroxy-2-methyl-2-butenyl 4-diphosphate + H2O + Oxidized flavodoxin <=> 2-C-Methyl-D-erythritol 2,4-cyclodiphosphate + Reduced flavodoxin (R10859, EC 1.17.7.3). Catalysed by (E)-4-hydroxy-3-methylbut-2-enyl-diphosphate synthase: ispG.
7. 1-Hydroxy-2-methyl-2-butenyl 4-diphosphate <=> Isopentenyl diphosphate. 1-Hydroxy-2-methyl-2-butenyl 4-diphosphate + 2 Reduced ferredoxin + 2 H+ <=> Isopentenyl diphosphate + 2 Oxidized ferredoxin + H2O (R05884, EC 1.17.7.4). Catalysed by 4-hydroxy-3-methylbut-2-en-1-yl diphosphate reductase: ispH (LQ771_04345).
8. Isopentenyl diphosphate <=> Dimethylallyl diphosphate. Reaction R01123. No gene is listed for this step.

Reaction sequence 12 (genes listed for only part of it)
1. L-Aspartate <=> 4-Phospho-L-aspartate. Reaction R00480 (LQ771_02315), as in step 1 of reaction sequence 7.
2. 4-Phospho-L-aspartate <=> L-Aspartate 4-semialdehyde. Reaction R02291 (LQ771_05280), as in step 2 of reaction sequence 7.
3. L-Aspartate 4-semialdehyde <=> (2S,4S)-4-Hydroxy-2,3,4,5-tetrahydrodipicolinate. L-Aspartate 4-semialdehyde + Pyruvate <=> (2S,4S)-4-Hydroxy-2,3,4,5-tetrahydrodipicolinate + H2O (R10147, EC 4.3.3.7). Catalysed by 4-hydroxy-tetrahydrodipicolinate synthase: dapA (LQ771_05140).
4. (2S,4S)-4-Hydroxy-2,3,4,5-tetrahydrodipicolinate <=> 2,3,4,5-Tetrahydrodipicolinate. 2,3,4,5-Tetrahydrodipicolinate + NAD+ + H2O <=> (2S,4S)-4-Hydroxy-2,3,4,5-tetrahydrodipicolinate + NADH + H+ (R04198, EC 1.17.1.8). Catalysed by 4-hydroxy-tetrahydrodipicolinate reductase: dapB (LQ771_05795). Alternatively: 2,3,4,5-Tetrahydrodipicolinate + NADP+ + H2O <=> (2S,4S)-4-Hydroxy-2,3,4,5-tetrahydrodipicolinate + NADPH + H+ (R04199, EC 1.17.1.8). Catalysed by 4-hydroxy-tetrahydrodipicolinate reductase: dapB.
5. 2,3,4,5-Tetrahydrodipicolinate <=> LL-2,6-Diaminoheptanedioate. Reaction R07613. No gene is listed for this step.
6. LL-2,6-Diaminoheptanedioate <=> meso-2,6-Diaminoheptanedioate (R02735, EC 5.1.1.7). Catalysed by diaminopimelate epimerase: dapF (LQ771_15045).
7. meso-2,6-Diaminoheptanedioate <=> L-Lysine. meso-2,6-Diaminoheptanedioate <=> L-Lysine + CO2 (R00451, EC 4.1.1.20). Catalysed by diaminopimelate decarboxylase: lysA (LQ771_00690); bifunctional diaminopimelate decarboxylase / aspartate kinase: LQ771_02315.

Reaction sequence 13 (genes listed for only part of it)
1. L-Valine <=> 3-Methyl-2-oxobutanoic acid. L-Valine + 2-Oxoglutarate <=> 3-Methyl-2-oxobutanoic acid + L-Glutamate (R01214, EC 2.6.1.42). Catalysed by branched-chain amino acid aminotransferase: LQ771_01385.
2. 3-Methyl-2-oxobutanoic acid <=> 2-Dehydropantoate. 5,10-Methylenetetrahydrofolate + 3-Methyl-2-oxobutanoic acid + H2O <=> Tetrahydrofolate + 2-Dehydropantoate (R01226, EC 2.1.2.11). Catalysed by 3-methyl-2-oxobutanoate hydroxymethyltransferase: panB (LQ771_05170).
3. 2-Dehydropantoate <=> (R)-Pantoate. Reaction R02472. No gene is listed for this step.
4. New starting compound: L-Aspartate <=> beta-Alanine. L-Aspartate <=> beta-Alanine + CO2 (R00489, EC 4.1.1.11). Catalysed by aspartate 1-decarboxylase: LQ771_04200.
5. (R)-Pantoate + beta-Alanine <=> Pantothenate. ATP + (R)-Pantoate + beta-Alanine <=> AMP + Diphosphate + Pantothenate (R02473, EC 6.3.2.1). Catalysed by pantoate--beta-alanine ligase: panC (LQ771_05175).

Reaction sequence 14 (genes listed for only part of it)
1. D-Glucose 1-phosphate <=> ADP-glucose. Reaction R00948. No gene is listed for this step.
2. ADP-glucose <=> Amylose. Reaction R02421. No gene is listed for this step.
3. Amylose <=> Starch (R02110, EC 2.4.1.18). Catalysed by 1,4-alpha-glucan branching enzyme: glgB (LQ771_07325).
4. Starch <=> Maltodextrin. Starch + n H2O <=> (n+1) Maltodextrin (R11261, EC 3.2.1.68). Catalysed by isoamylase: glgX (LQ771_07320).
5. Maltodextrin <=> 1-alpha-D-[(1->4)-alpha-D-Glucosyl](n-1)-alpha-D-glucopyranoside (R01824, EC 5.4.99.15). Catalysed by (1->4)-alpha-D-glucan 1-alpha-D-glucosylmutase: treY (LQ771_07305).
6. 1-alpha-D-[(1->4)-alpha-D-Glucosyl](n-1)-alpha-D-glucopyranoside <=> alpha,alpha-Trehalose. 1-alpha-D-[(1->4)-alpha-D-Glucosyl](n-1)-alpha-D-glucopyranoside + H2O <=> alpha,alpha-Trehalose + Maltodextrin (R11256, EC 3.2.1.141). Catalysed by maltooligosyltrehalose trehalohydrolase: treZ (LQ771_07315).

Reaction sequence 15 (genes listed for only part of it)
1. Ammonia <=> L-Glutamine. ATP + L-Glutamate + Ammonia <=> ADP + Orthophosphate + L-Glutamine (R00253, EC 6.3.1.2). Catalysed by glutamine synthetase: glnA (LQ771_14730).
2. L-Glutamine <=> Carbamoyl phosphate. 2 ATP + L-Glutamine + HCO3- + H2O <=> 2 ADP + Orthophosphate + L-Glutamate + Carbamoyl phosphate (R00575, EC 6.3.5.5). Catalysed by carbamoyl-phosphate synthase large subunit: carB (LQ771_05810); carbamoyl-phosphate synthase small subunit: carA (LQ771_05805).
3. Carbamoyl phosphate <=> L-Citrulline. Reaction R01398. No gene is listed for this step.
4. L-Citrulline <=> N-(L-Arginino)succinate. ATP + L-Citrulline + L-Aspartate <=> AMP + Diphosphate + N-(L-Arginino)succinate (R01954, EC 6.3.4.5). Catalysed by argininosuccinate synthase: LQ771_08920.
5. N-(L-Arginino)succinate <=> L-Arginine. N-(L-Arginino)succinate <=> Fumarate + L-Arginine (R01086, EC 4.3.2.1). Catalysed by argininosuccinate lyase: argH (LQ771_08895).
6. L-Arginine <=> CO2 + Ammonia. Reaction R13308. No gene is listed for this step.

Reaction sequence 16 (genes listed for only part of it)
1. Dimethylallyl diphosphate + Isopentenyl diphosphate <=> Geranyl diphosphate. Dimethylallyl diphosphate + Isopentenyl diphosphate <=> Diphosphate + Geranyl diphosphate (R01658, EC 2.5.1.1). Catalysed by farnesyl diphosphate synthase: LQ771_11485.
2. Geranyl diphosphate + Isopentenyl diphosphate <=> trans,trans-Farnesyl diphosphate. Geranyl diphosphate + Isopentenyl diphosphate <=> Diphosphate + trans,trans-Farnesyl diphosphate (R02003, EC 2.5.1.10). Catalysed by farnesyl diphosphate synthase: LQ771_11485.
3. trans,trans-Farnesyl diphosphate + Isopentenyl diphosphate <=> Geranylgeranyl diphosphate. Reaction R02061. No gene is listed for this step.

Further reactions
  3-Oxo-OPC8-CoA <=> OPC6-CoA. OPC6-CoA + Acetyl-CoA <=> CoA + 3-Oxo-OPC8-CoA (R07891, EC 2.3.1.16). Catalysed by acetyl-CoA acyltransferase: LQ771_07435.
  3-Oxo-OPC6-CoA <=> OPC4-CoA. OPC4-CoA + Acetyl-CoA <=> CoA + 3-Oxo-OPC6-CoA (R07895, EC 2.3.1.16). Catalysed by acetyl-CoA acyltransferase: LQ771_07435.
  3-Oxo-OPC4-CoA <=> (+)-7-Isojasmonic acid CoA. (+)-7-Isojasmonic acid CoA + Acetyl-CoA <=> CoA + 3-Oxo-OPC4-CoA (R07899, EC 2.3.1.16). Catalysed by acetyl-CoA acyltransferase: LQ771_07435.
  Acetyl-CoA <=> Acetoacetyl-CoA. 2 Acetyl-CoA <=> CoA + Acetoacetyl-CoA (R00238, EC 2.3.1.16, 2.3.1.9). Catalysed by acetyl-CoA C-acetyltransferase: LQ771_10485, LQ771_14695; acetyl-CoA acyltransferase: LQ771_07435.
  1,4-Dihydroxy-2-naphthoyl-CoA <=> 1,4-Dihydroxy-2-naphthoate. 1,4-Dihydroxy-2-naphthoyl-CoA + H2O <=> 1,4-Dihydroxy-2-naphthoate + CoA (R07262, EC 3.1.2.28). Catalysed by 1,4-dihydroxy-2-naphthoyl-CoA hydrolase: LQ771_13340.
  (S)-3-Methyl-2-oxopentanoic acid <=> L-Isoleucine. L-Isoleucine + 2-Oxoglutarate <=> (S)-3-Methyl-2-oxopentanoic acid + L-Glutamate (R02199, EC 2.6.1.42). Catalysed by branched-chain amino acid aminotransferase: LQ771_01385.
  2-Phosphoglycolate <=> Glycolate. 2-Phosphoglycolate + H2O <=> Glycolate + Orthophosphate (R01334, EC 3.1.3.18). Catalysed by phosphoglycolate phosphatase: LQ771_12215.
  Glycolate + Oxygen <=> Glyoxylate + Hydrogen peroxide (R00475, EC 1.1.3.15). Catalysed by glycolate dehydrogenase iron-sulfur subunit: LQ771_00785.
  Hydrogen peroxide <=> Oxygen. 2 Hydrogen peroxide <=> Oxygen + 2 H2O (R00009, EC 1.11.1.6). Catalysed by catalase: LQ771_10280, LQ771_12765.
  Glycine <=> L-Serine. 5,10-Methylenetetrahydrofolate + Glycine + H2O <=> Tetrahydrofolate + L-Serine (R00945, EC 2.1.2.1). Catalysed by glycine hydroxymethyltransferase: LQ771_11660.
  Hydroxypyruvate <=> D-Glycerate. D-Glycerate + NAD+ <=> Hydroxypyruvate + NADH + H+ (R01388, EC 1.1.1.81). Catalysed by glyoxylate/hydroxypyruvate/2-ketogluconate reductase: LQ771_05275.
  Hydroxypyruvate <=> D-Glycerate. D-Glycerate + NADP+ <=> Hydroxypyruvate + NADPH + H+ (R01392, EC 1.1.1.79, 1.1.1.81). Catalysed by glyoxylate/hydroxypyruvate/2-ketogluconate reductase: LQ771_05275.
  D-Glycerate <=> 3-Phospho-D-glycerate. ATP + D-Glycerate <=> ADP + 3-Phospho-D-glycerate (R01514, EC 2.7.1.31). Catalysed by D-glycerate 3-kinase: LQ771_03515.
  Glycine <=> Ammonia. Glycine + Tetrahydrofolate + NAD+ <=> 5,10-Methylenetetrahydrofolate + Ammonia + CO2 + NADH + H+ (R01221, EC 1.4.1.27). Catalysed by glycine cleavage system P protein (glycine dehydrogenase): gcvP (LQ771_04105); dihydrolipoyl dehydrogenase: lpdA (LQ771_00550), lpdA (LQ771_08565); glycine cleavage system T protein (aminomethyltransferase): gcvT (LQ771_12045); glycine cleavage system H protein: gcvH (LQ771_12040).
  alpha-D-Sedoheptulopyranose 7-phosphate <=> 2-epi-5-epi-Valiolone. alpha-D-Sedoheptulopyranose 7-phosphate <=> 2-epi-5-epi-Valiolone + Orthophosphate (R10937, EC 4.2.3.152). Catalysed by 2-epi-5-epi-valiolone synthase: LQ771_06975.
  Demethylmenaquinol <=> Menaquinol. Demethylmenaquinol + S-Adenosyl-L-methionine <=> Menaquinol + S-Adenosyl-L-homocysteine (R09736, EC 2.1.1.163). Catalysed by demethylmenaquinone methyltransferase / 2-methoxy-6-polyprenyl-1,4-benzoquinol methylase: ubiE.
  D-Fructose 6-phosphate <=> D-Mannose 6-phosphate. D-Mannose 6-phosphate <=> D-Fructose 6-phosphate (R00772, EC 5.3.1.8). Catalysed by mannose-1-phosphate guanylyltransferase / mannose-6-phosphate isomerase: LQ771_00035.
  D-Mannose 6-phosphate <=> D-Mannose 1-phosphate (R01818, EC 5.4.2.8). Catalysed by phosphomannomutase / phosphoglucomutase: LQ771_14610.
  D-Mannose 1-phosphate <=> GDP-mannose. GTP + D-Mannose 1-phosphate <=> Diphosphate + GDP-mannose (R00885, EC 2.7.7.13). Catalysed by mannose-1-phosphate guanylyltransferase / mannose-6-phosphate isomerase: LQ771_00035.
  Uroporphyrinogen III <=> Precorrin 2. 2 S-Adenosyl-L-methionine + Uroporphyrinogen III <=> 2 S-Adenosyl-L-homocysteine + Precorrin 2 (R03194, EC 2.1.1.107). Catalysed by uroporphyrin-III C-methyltransferase: LQ771_13310.
  Anthraniloyl-CoA <=> 2-Methylquinolin-4-ol. Anthraniloyl-CoA + 2 Malonyl-CoA <=> 2-Methylquinolin-4-ol + 3 CO2 + 3 CoA (R12049, EC 2.3.1.-). Catalysed by acyl carrier protein: acpP (LQ771_08780), LQ771_15705.
  Indoleglycerol phosphate <=> Indole. Indoleglycerol phosphate <=> Indole + D-Glyceraldehyde 3-phosphate (R02340, EC 4.2.1.20). Catalysed by tryptophan synthase alpha chain: trpA; tryptophan synthase beta chain: trpB.
  L-Methionine <=> S-Adenosyl-L-methionine. Orthophosphate + Diphosphate + S-Adenosyl-L-methionine <=> ATP + L-Methionine + H2O (R00177, EC 2.5.1.6). Catalysed by S-adenosylmethionine synthetase: metK (LQ771_01485).
  L-Tryptophan <=> 7-Chloro-L-tryptophan. L-Tryptophan + FADH2 + Cl- + Oxygen + H+ <=> 7-Chloro-L-tryptophan + FAD + 2 H2O (R09570, EC 1.14.19.9). Catalysed by tryptophan 7-halogenase: LQ771_06495.
  Prephenate <=> L-Arogenate. Oxaloacetate + L-Arogenate <=> L-Aspartate + Prephenate (R01731, EC 2.6.1.57). Catalysed by aromatic-amino-acid transaminase: LQ771_15885.
  L-Arogenate <=> L-Phenylalanine. L-Arogenate <=> L-Phenylalanine + H2O + CO2 (R00691, EC 4.2.1.51). Catalysed by chorismate mutase / prephenate dehydratase: pheA.
  O-Acetyl-L-serine + Hydrogen sulfide <=> L-Cysteine. O-Acetyl-L-serine + Hydrogen sulfide <=> L-Cysteine + Acetate (R00897, EC 2.5.1.47). Catalysed by cysteine synthase: LQ771_06310, cysK (LQ771_08505).
  L-Glutamate + L-Cysteine => gamma-L-Glutamyl-L-cysteine. ATP + L-Glutamate + L-Cysteine <=> ADP + Orthophosphate + gamma-L-Glutamyl-L-cysteine (R00894, EC 6.3.2.2). Catalysed by glutamate---cysteine ligase: LQ771_00245.
  L-Histidine => Hercynine. L-Histidine + 3 S-Adenosyl-L-methionine + H+ <=> Hercynine + 3 S-Adenosyl-L-homocysteine (R01169, EC 2.1.1.44). Catalysed by L-histidine Nalpha-methyltransferase: egtD (LQ771_03110).
  trans,trans-Farnesyl diphosphate <=> di-trans,poly-cis-Undecaprenyl diphosphate. trans,trans-Farnesyl diphosphate + 8 Isopentenyl diphosphate <=> di-trans,poly-cis-Undecaprenyl diphosphate + 8 Diphosphate (R06447, EC 2.5.1.31). Catalysed by undecaprenyl diphosphate synthase: uppS (LQ771_11395).
  trans,trans-Farnesyl diphosphate <=> all-trans-Octaprenyl diphosphate. trans,trans-Farnesyl diphosphate + 5 Isopentenyl diphosphate <=> all-trans-Octaprenyl diphosphate + 5 Diphosphate (R09248, EC 2.5.1.90). Catalysed by octaprenyl-diphosphate synthase: LQ771_01695.
  Acyl-carrier protein + Malonyl-CoA <=> Malonyl-[acyl-carrier protein]. Malonyl-CoA + Acyl-carrier protein <=> CoA + Malonyl-[acyl-carrier protein] (R01626, EC 2.3.1.39). Catalysed by [acyl-carrier-protein] S-malonyltransferase: fabD (LQ771_08790).
  Acetyl-CoA <=> Malonyl-CoA. ATP + Acetyl-CoA + HCO3- <=> ADP + Orthophosphate + Malonyl-CoA (R00742, EC 6.4.1.2). Catalysed by acetyl-CoA carboxylase, biotin carboxylase subunit: accC (LQ771_13225); acetyl-CoA carboxylase carboxyl transferase subunit alpha: LQ771_11460; acetyl-CoA carboxylase carboxyl transferase subunit beta: accD (LQ771_05320); acetyl-CoA carboxylase biotin carboxyl carrier protein: accB (LQ771_13215).
  Acetaldehyde <=> Acetate. Acetaldehyde + NAD+ + H2O <=> Acetate + NADH + H+ (R00710, EC 1.2.1.3). Catalysed by aldehyde dehydrogenase (NAD+): LQ771_08375.
  Acetate <=> Acetyl-CoA. ATP + Acetate + CoA <=> AMP + Diphosphate + Acetyl-CoA (R00235, EC 6.2.1.1). Catalysed by acetyl-CoA synthetase: acs (LQ771_14930).
  Propanoyl-CoA + Acetyl-CoA <=> 2-Methylacetoacetyl-CoA. Propanoyl-CoA + Acetyl-CoA <=> CoA + 2-Methylacetoacetyl-CoA (R00927, EC 2.3.1.16). Catalysed by acetyl-CoA acyltransferase: LQ771_07435.
  cis-beta-D-Glucosyl-2-hydroxycinnamate <=> cis-2-Hydroxycinnamate. cis-beta-D-Glucosyl-2-hydroxycinnamate + H2O <=> cis-2-Hydroxycinnamate + D-Glucose (R04998, EC 3.2.1.21). Catalysed by beta-glucosidase: LQ771_10165.
  Malonyl-CoA <=> Dodecanoyl-[acyl-carrier protein]. Malonyl-CoA + Acetyl-CoA <=> Dodecanoyl-[acyl-carrier protein] (R11671). Catalysed by 3-oxoacyl-[acyl-carrier protein] reductase: fabG (LQ771_08785), LQ771_09715, fabG (LQ771_15740); enoyl-[acyl-carrier protein] reductase I: LQ771_06290; [acyl-carrier-protein] S-malonyltransferase: fabD.
  L-Aspartate <=> Oxaloacetate. L-Aspartate + 2-Oxoglutarate <=> Oxaloacetate + L-Glutamate (R00355, EC 2.6.1.1). Catalysed by aspartate aminotransferase: LQ771_09515.
  Pyruvate <=> Phosphoenolpyruvate. ATP + Pyruvate + H2O <=> AMP + Phosphoenolpyruvate + Orthophosphate (R00199, EC 2.7.9.2). Catalysed by pyruvate, water dikinase: ppsA (LQ771_08045).
  Pyruvate <=> Phosphoenolpyruvate. ATP + Pyruvate <=> ADP + Phosphoenolpyruvate (R00200, EC 2.7.1.40). Catalysed by pyruvate kinase: pyk (LQ771_12240).

The pathway described above: Biosynthesis of secondary metabolites - Frateuria soli
KEGG pathway fsg01110
Class: Pathway map
